One subsystem of Pseudomonas_aeruginosa_W60856_SEED_model (liaochen1988/Source_code_for_Pseudomonas_Metabolomics_Paper), a genome-scale metabolic model of Pseudomonas aeruginosa: 10 reactions and 14 genes.
The model file names no subsystems; reactions are grouped by the subsystem or pathway that their identifiers have in BiGG, VMH, KEGG or MetaCyc, so a group may be only a fragment of its pathway.

reaction | equation | compartment | EC | gene rule | PMID
Succinate:CoA ligase (ADP-forming) | ATP + CoA + Succinate <=> ADP + Phosphate + Succinyl-CoA | cytosol_0 | 6.2.1.5 | fig|287.6620.peg.4316 and fig|287.6620.peg.4317 | -
succinyl-CoA:enzyme N6-(dihydrolipoyl)lysine S-succinyltransferase | Succinyl-CoA + Dihydrolipoamide <=> CoA + S-Succinyldihydrolipoamide | cytosol_0 | 2.3.1.61 | fig|287.6620.peg.4319 | -
3-Carboxy-1-hydroxypropyl-ThPP:lipoamde | Lipoamide + 3-Carboxy-1-hydroxypropyl-ThPP <=> TPP + S-Succinyldihydrolipoamide | cytosol_0 | 1.2.4.2 | fig|287.6620.peg.4320 or fig|287.6620.peg.6226 | -
2-Oxoglutarate:Thiamin diphosphate 2-oxidoreductase(decarboxylating | 2-Oxoglutarate + TPP + H+ => CO2 + 3-Carboxy-1-hydroxypropyl-ThPP | cytosol_0 | 1.2.4.2 | fig|287.6620.peg.4320 or fig|287.6620.peg.6226 | -
S malate hydro lyase fumarate forming | L-Malate <=> H2O + Fumarate | cytosol_0 | 4.2.1.2 | fig|287.6620.peg.1359 or (fig|287.6620.peg.1725 or fig|287.6620.peg.1219) | -
Isocitrate:NADP+ oxidoreductase (decarboxylating) | NADP + Isocitrate <=> NADPH + H+ + Oxalosuccinate | cytosol_0 | 1.1.1.42 | fig|287.6620.peg.3062 or fig|287.6620.peg.3063 | -
oxalosuccinate carboxy lyase 2 oxoglutarate forming | H+ + Oxalosuccinate => CO2 + 2-Oxoglutarate | cytosol_0 | 1.1.1.42, 4.1.1.- | fig|287.6620.peg.3062 or fig|287.6620.peg.3063 | -
isocitrate hydro lyase cis aconitate forming | Isocitrate <=> H2O + cis-Aconitate | cytosol_0 | 4.2.1.3 | fig|287.6620.peg.4111 or (fig|287.6620.peg.4347 and (fig|287.6620.peg.4347 or fig|287.6620.peg.4111)) | -
citrate hydro lyase cis aconitate forming | Citrate <=> H2O + cis-Aconitate | cytosol_0 | 4.2.1.3, 4.2.1.4 | fig|287.6620.peg.4111 or ((fig|287.6620.peg.4347 or fig|287.6620.peg.4111) and fig|287.6620.peg.4347) | -
acetyl CoA oxaloacetate C acetyltransferase thioester hydrolysing | H2O + Acetyl-CoA + Oxaloacetate => CoA + H+ + Citrate | cytosol_0 | 2.3.3.1, 2.3.3.16, 2.3.3.3 | fig|287.6620.peg.4325 or fig|287.6620.peg.5258 | -

Subsystem: Citrate cycle (TCA cycle)